One subsystem of AGORA2 Clostridioides difficile 6503, a genome-scale metabolic model of Clostridioides difficile 6503, version 2.01: 13 reactions and 27 genes.

1. Lysine biosynthesis AAA pathway 2/AcetylCoA to Lysine
   N2-Acetyl-L-aminoadipyl-delta-phosphate + Nicotinamide adenine dinucleotide phosphate - reduced → N2-Acetyl-L-aminoadipate semialdehyde + Nicotinamide adenine dinucleotide phosphate + hydrogenphosphate  (cytosol)
   Genes: KNZ77_RS16025 or CDF6503_RS0104270

2. N2-(D-1-carboxylethyl)-L-lysine:NADP+ oxidoreductase (L-lysine-forming)
   Water + Lysopine + Nicotinamide adenine dinucleotide phosphate ⇌ proton + L-lysine + Nicotinamide adenine dinucleotide phosphate - reduced + Pyruvate  (cytosol)
   Genes: CDF6503_RS0100475 or WP_038809778.1 or CDF6503_RS0117880 or WP_038812164.1

3. Lysine 2,3-aminomutase (EC 5.4.3.2)
   L-lysine ⇌ (3S)-3,6-Diaminohexanoate  (cytosol)
   Genes: CDF6503_RS0115305

4. lysine decarboxylase, EC 4.1.1.18
   proton + L-lysine → 1,5-Diaminopentane + Carbon dioxide  (cytosol)
   Genes: WP_038809976.1 or CDF6503_RS0114250 or WP_038811656.1

5. 4-hydroxy-tetrahydrodipicolinate synthase
   L-Aspartate 4-semialdehyde + Pyruvate ⇌ 4-hydroxy-tetrahydrodipicolinate + Water + proton  (cytosol)
   Genes: 691160.5.2016.peg or 691160.5.3685.peg or 691160.5.879.peg or 691160.5.881.peg

6. 4-hydroxy-tetrahydrodipicolinate reductase
   4-hydroxy-tetrahydrodipicolinate + proton + Nicotinamide adenine dinucleotide - reduced ⇌ Water + Nicotinamide adenine dinucleotide + 2,3,4,5-Tetrahydrodipicolinate  (cytosol)
   Genes: 691160.5.882.peg or 691160.5.885.peg

7. L,L-diaminopimelate aminotransferase (irreversible)
   L-glutamate + Water + proton + 2,3,4,5-Tetrahydrodipicolinate → LL-2,6-Diaminoheptanedioate + 2-Oxoglutarate  (cytosol)
   Genes: 691160.5.883.peg

8. diaminopimelate epimerase, EC 5.1.1.7
   LL-2,6-Diaminoheptanedioate ⇌ meso-2,6-Diaminoheptanedioate  (cytosol)
   Genes: CDF6503_RS0112685 or WP_038811034.1 or WP_038811460.1

9. Acetyl-L,L-diaminopimelate aminotransferase, EC 2.6.1.-
   2-Oxoglutarate + N6-Acetyl-LL-2,6-diaminoheptanedioate ⇌ N Acetyl L 2 amino 6 oxopimelate + L-glutamate  (cytosol)
   Genes: 691160.5.1964.peg or 691160.5.2883.peg or 691160.5.877.peg

10. homocitrate synthase, EC 2.3.3.14
   Acetyl-CoA + 2-Oxoglutarate + Water → Coenzyme A + proton + Homocitrate  (cytosol)
   Genes: nifV or CDF6503_RS0104620

11. 2,3,4,5-Tetrahydrodipicolinate:NAD+ oxidoreductase
   Nicotinamide adenine dinucleotide + 2,3,4,5-Tetrahydrodipicolinate ⇌ 2,3-Dihydrodipicolinate + proton + Nicotinamide adenine dinucleotide - reduced  (cytosol)
   Genes: WP_003426239.1

12. dihydrodipicolinate reductase (NADPH), EC 1.3.1.26
   2,3-Dihydrodipicolinate + proton + Nicotinamide adenine dinucleotide phosphate - reduced → Nicotinamide adenine dinucleotide phosphate + 2,3,4,5-Tetrahydrodipicolinate  (cytosol)
   Genes: WP_003426239.1

13. N-acetyl-L,L-diaminopimelate deacetylase irreversible
   Water + N6-Acetyl-LL-2,6-diaminoheptanedioate → LL-2,6-Diaminoheptanedioate + Acetate  (cytosol)
   Genes: 691160.5.2620_17.peg

Subsystem: Lysine metabolism